Path2Models BMID000000140226: Nitrogen metabolism
Organism: Streptococcus sanguinis (strain SK36)
8 reactions and 7 genes.
The model assigns no subsystems; reactions are grouped by the KEGG pathway of their KEGG reaction, so a group may be only a fragment of its pathway. Arrows are two-way because the pipeline did not curate directions.

- H(+) + L-glutamine zwitterion + ADP + phosphate <-> NH4(+) + ATP + L-glutamate in the intracellular. L-Glutamate:ammonia ligase (ADP-forming) (EC 6.3.1.2), encoded by SSA_0307 or MetaCyc_GHEN_335_MONOMER.
- H2O + NADP(+) + L-glutamate <-> H(+) + NH4(+) + 2-oxoglutarate + NADPH in the intracellular. L-Glutamate:NADP+ oxidoreductase (deaminating) (EC 1.4.1.13, 1.4.1.2, 1.4.1.3, 1.4.1.4), encoded by SSA_0371 or MetaCyc_GHEN_393_MONOMER or MetaCyc_GHEN_395_MONOMER.
- H2O + NAD(+) + L-glutamate <-> H(+) + NADH(2-) + NH4(+) + 2-oxoglutarate in the intracellular. L-glutamate:NAD+ oxidoreductase (deaminating) (EC 1.4.1.2, 1.4.1.3, 1.4.1.4), encoded by SSA_0371.
- H(+) + NADH(2-) + 2-oxoglutarate + L-glutamine zwitterion <-> NAD(+) + 2 L-glutamate in the intracellular. L-glutamate:NAD+ oxidoreductase (transaminating) (EC 1.4.1.14), encoded by SSA_0371.
- H(+) + 2-oxoglutarate + L-glutamine zwitterion + NADPH <-> NADP(+) + 2 L-glutamate in the intracellular. L-Glutamate:NADP+ oxidoreductase (transaminating) (EC 1.4.1.13), encoded by SSA_0371.
- 3 H(+) + carbamoyl phosphate(2-) + 2 ADP + phosphate <-> CO(2) + NH4(+) + H2O + 2 ATP in the intracellular. Carbon-dioxide:ammonia ligase (ADP-forming,carbamate-phosphorylating) (EC 6.3.4.16), encoded by SSA_0739.
- H(+) + bicarbonate <-> CO(2) + H2O in the intracellular. carbonate hydro-lyase (carbon-dioxide-forming) (EC 1.6.5.4, 4.2.1.1), encoded by SSA_2154.
- ATP + carbamate <-> carbamoyl phosphate(2-) + ADP in the intracellular. ATP:carbamate phosphotransferase (EC 2.7.2.2, 6.3.4.16), encoded by SSA_0739.

Genes: SSA_0371, MetaCyc_GHEN_393_MONOMER, MetaCyc_GHEN_395_MONOMER, SSA_0307, MetaCyc_GHEN_335_MONOMER, SSA_2154, SSA_0739